Pathway: Nitrogen metabolism - Helicobacter pylori SNT49
KEGG pathway hen00910
Organism: Helicobacter pylori SNT49 (Prokaryotes > Bacteria > Campylobacterota > Helicobacter)
Derived from the reference map by orthology, which does not show that the pathway is active here.
Class: Metabolism > Energy metabolism

Reactions:
  Ammonia => L-Glutamine. ATP + L-Glutamate + Ammonia <=> ADP + Orthophosphate + L-Glutamine (R00253, EC 6.3.1.2). Catalysed by glutamine synthetase: HPSNT_02630.
  L-Glutamate <=> Ammonia. L-Glutamate + NADP+ + H2O <=> 2-Oxoglutarate + Ammonia + NADPH + H+ (R00248, EC 1.4.1.4). Catalysed by glutamate dehydrogenase (NADP+): HPSNT_05325.
  CO2 => HCO3-. HCO3- + H+ <=> CO2 + H2O (R10092, EC 4.2.1.1). Catalysed by carbonic anhydrase: HPSNT_00020; carbonic anhydrase: HPSNT_05925.
  2-Nitropropane => Nitrite. Ethylnitronate + Oxygen + Reduced FMN <=> Acetaldehyde + Nitrite + FMN + H2O (R00025, EC 1.13.12.16). Catalysed by nitronate monooxygenase: HPSNT_03990.
  Formamide => Ammonia + Formate. Formamide + H2O <=> Formate + Ammonia (R00524, EC 3.5.1.49). Catalysed by formamidase: amiF (HPSNT_06210).
